One subsystem of bigg_universe (cdanielmachado/carveme), a genome-scale metabolic model of an organism or community that the file does not name: 4 reactions.
The model file names no subsystems; reactions are grouped by the subsystem or pathway that their identifiers have in BiGG, VMH, KEGG or MetaCyc, so a group may be only a fragment of its pathway.

- 4-Hydroxybenzoate + All-trans-Nonaprenyl diphosphate <-> 3-Nonaprenyl-4-hydroxybenzoate + Diphosphate in the cytosol. Hydroxybenzoate nonaprenyltransferase, no gene assigned.
- 3-Nonaprenyl-4-hydroxybenzoate + S-Adenosyl-L-methionine + H2O + NAD+ <-> 2-Methyl-6-solanyl-1,4-benzoquinol + S-Adenosyl-L-homocysteine + CO2 + H+ + NADH in the cytosol. Nonaprenyl-hydroxybenzoate decarboxylase, no gene assigned.
- 2-Methyl-6-solanyl-1,4-benzoquinol + S-Adenosyl-L-methionine <-> S-Adenosyl-L-homocysteine + H+ + Plastoquinol in the cytosol. S-adenosyl-L-methionine:2-methyl-6-solanyl-1,4-benzoquinol C3  methyltransferase, no gene assigned.
- 2-Methyl-6-solanyl-1,4-benzoquinol + S-Adenosyl-L-methionine <-> S-Adenosyl-L-homocysteine + H+ + Plastoquinol in the chloroplast. S-adenosyl-L-methionine:2-methyl-6-solanyl-1,4-benzoquinol C3-methyltransferase, no gene assigned.

Subsystem: Plastoquinol biosynthesis